Cardiolipin Biosynthesis CL(18:1(9Z)/20:3(11Z,14Z,17Z)/18:2(9Z,12Z)/20:5(5Z,8Z,11Z,14Z,17Z)) (SMP0215419)

Organism: Homo sapiens
Category: Metabolic

Summary
Cardiolipin (CL) is an important component of the inner mitochondrial membrane where it constitutes about 20% of the total lipid composition. It is essential for the optimal function of numerous enzymes that are involved in mitochondrial energy metabolism (Wikipedia). Cardiolipin biosynthesis occurs mainly in the mitochondria, but there also exists an alternative synthesis route for CDP-diacylglycerol that takes place in the endoplasmic reticulum. This second route may supplement this pathway. All membrane-localized enzymes are coloured dark green in the image. First, dihydroxyacetone phosphate (or glycerone phosphate) from glycolysis is used by the cytosolic enzyme glycerol-3-phosphate dehydrogenase [NAD(+)] to synthesize sn-glycerol 3-phosphate. Second, the mitochondrial outer membrane enzyme glycerol-3-phosphate acyltransferase esterifies an acyl-group to the sn-1 position of sn-glycerol 3-phosphate to form 1-acyl-sn-glycerol 3-phosphate (lysophosphatidic acid or LPA). Third, the enzyme 1-acyl-sn-glycerol-3-phosphate acyltransferase converts LPA into phosphatidic acid (PA or 1,2-diacyl-sn-glycerol 3-phosphate) by esterifying an acyl-group to the sn-2 position of the glycerol backbone. PA is then transferred to the inner mitochondrial membrane to continue cardiolipin synthesis. Fourth, magnesium-dependent phosphatidate cytidylyltransferase catalyzes the conversion of PA into CDP-diacylglycerol. Fifth, CDP-diacylglycerol--glycerol-3-phosphate 3-phosphatidyltransferase synthesizes phosphatidylglycerophosphate (PGP). Sixth, phosphatidylglycerophosphatase and protein-tyrosine phosphatase dephosphorylates PGP to form phosphatidylglycerol (PG). Last, cardiolipin synthase catalyzes the synthesis of cardiolipin by transferring a phosphatidyl group from a second CDP-diacylglycerol to PG. It requires a divalent metal cation cofactor.

Reactions among these elements
1. Dihydroxyacetone phosphate + NADH => Glycerol 3-phosphate + NAD; enzyme: Glycerol-3-phosphate dehydrogenase [NAD(+)], cytoplasmic (GPD1)
2. Oleoyl-CoA + Glycerol 3-phosphate => Coenzyme A + LysoPA(18:1(9Z)/0:0); enzyme: Glycerol-3-phosphate acyltransferase (GPAM), glycerol-3-phosphate acyltransferase

Proteins
Glycerol-3-phosphate dehydrogenase [NAD(+)], cytoplasmic (GPD1, P21695); 1-Acyl-sn-glycerol-3-phosphate acyltransferase epsilon (AGPAT5, Q9NUQ2); Phosphatidate cytidylyltransferase 2 (CDS2, O95674); CDP-diacylglycerol--glycerol-3-phosphate 3-phosphatidyltransferase, mitochondrial (PGS1, Q32NB8); Phosphatidylglycerophosphatase and protein-tyrosine phosphatase 1 (PTPMT1, Q8WUK0); Cardiolipin synthase (CRLS1, Q9UJA2); Glycerol-3-phosphate acyltransferase

Genes in the diagram
GPAM

Metabolites
CDP-DG(18:2(9Z,12Z)/20:5(5Z,8Z,11Z,14Z,17Z)); Coenzyme A; Cytidine monophosphate; Cytidine triphosphate; Dihydroxyacetone phosphate; Eicosatrienoyl-CoA; Glycerol 3-phosphate; Hydrogen Ion; LysoPA(18:1(9Z)/0:0); NAD; NADH; Oleoyl-CoA; PG(16:0/16:0); Phosphate; Pyrophosphate; Water

References
PMID 16678169, PMID 21173190, PMID 22409430, PMID 16460752, PMID 24549054, PMID 7772607, PMID 14702039, PMID 17974005